Pathway: Degradation of aromatic compounds - Halobacillus salinarum
KEGG pathway hsan01220
Organism: Halobacillus salinarum (Prokaryotes > Bacteria > Bacilli > Halobacillus)
The steps and any description are KEGG's general ones. This genome's genes are matched to them by orthology.
Only part of this genome's gene assignments is listed here.
Class: Pathway map

[Homoprotocatechuate degradation, homoprotocatechuate => 2-oxohept-3-enedioate (module M00533, partly present)]
Step 1: 3,4-Dihydroxyphenylacetate => 2-Hydroxy-5-carboxymethylmuconate semialdehyde. Reaction R03303.
Step 2: 2-Hydroxy-5-carboxymethylmuconate semialdehyde => 5-Carboxymethyl-2-hydroxymuconate. 2-Hydroxy-5-carboxymethylmuconate semialdehyde + NAD+ + H2O <=> 5-Carboxymethyl-2-hydroxymuconate + NADH + H+ (R04418, EC 1.2.1.60). Catalysed by 5-carboxymethyl-2-hydroxymuconic-semialdehyde dehydrogenase: hpaE (MUN89_08225).
Step 3: 5-Carboxymethyl-2-hydroxymuconate <=> 5-Carboxy-2-oxohept-3-enedioate (R04379, EC 5.3.3.10). Catalysed by 5-carboxymethyl-2-hydroxymuconate isomerase: MUN89_08215.
Step 4: 5-Carboxy-2-oxohept-3-enedioate => 2-Hydroxyhepta-2,4-dienedioate. 5-Carboxy-2-oxohept-3-enedioate <=> 2-Hydroxyhepta-2,4-dienedioate + CO2 (R04380, EC 4.1.1.68). Catalysed by 5-oxopent-3-ene-1,2,5-tricarboxylate decarboxylase / 2-hydroxyhepta-2,4-diene-1,7-dioate isomerase: MUN89_08205, MUN89_08210.
Step 5: 2-Hydroxyhepta-2,4-dienedioate => 2-Oxohept-3-enedioate. 2-Oxohept-3-enedioate <=> 2-Hydroxyhepta-2,4-dienedioate (R04134, EC 5.3.3.-). Catalysed by 5-oxopent-3-ene-1,2,5-tricarboxylate decarboxylase / 2-hydroxyhepta-2,4-diene-1,7-dioate isomerase: MUN89_08205, MUN89_08210.

[Further reactions]
2-Hydroxymuconate <=> gamma-Oxalocrotonate (R03966, EC 5.3.2.6). Catalysed by 4-oxalocrotonate tautomerase: MUN89_04955.
2-Hydroxy-5-methyl-cis,cis-muconate <=> 2-Oxo-5-methyl-cis-muconate (R05389, EC 5.3.2.6). Catalysed by 4-oxalocrotonate tautomerase: MUN89_04955.
2-Carboxy-2,5-dihydro-5-oxofuran-2-acetate => 2-Oxo-2,3-dihydrofuran-5-acetate. 2-Carboxy-2,5-dihydro-5-oxofuran-2-acetate <=> 2-Oxo-2,3-dihydrofuran-5-acetate + CO2 (R03470, EC 4.1.1.44). Catalysed by 4-carboxymuconolactone decarboxylase: MUN89_03010, MUN89_07575.
4-Hydroxyphenylacetate => 3,4-Dihydroxyphenylacetate. 4-Hydroxyphenylacetate + Oxygen + NADH + H+ <=> 3,4-Dihydroxyphenylacetate + NAD+ + H2O (R02698, EC 1.14.14.9). Catalysed by 4-hydroxyphenylacetate 3-monooxygenase: hpaB (MUN89_08230), hpaB (MUN89_08795).
1-Hydroxymethylnaphthalene => 1-Naphthaldehyde. 1-Hydroxymethylnaphthalene + NAD+ <=> 1-Naphthaldehyde + NADH + H+ (R06917, EC 1.1.1.1). Catalysed by S-(hydroxymethyl)glutathione dehydrogenase / alcohol dehydrogenase: MUN89_19425, MUN89_20845.
(2-Naphthyl)methanol => 2-Naphthaldehyde. (2-Naphthyl)methanol + NAD+ <=> 2-Naphthaldehyde + NADH + H+ (R06927, EC 1.1.1.1). Catalysed by S-(hydroxymethyl)glutathione dehydrogenase / alcohol dehydrogenase: MUN89_19425, MUN89_20845.
